One subsystem of 585528.15 (emmamglass/bacterialvaginosis_interactions), a genome-scale metabolic model of Gardnerella vaginalis ATCC 14018 = JCM 11026: 3 reactions and 4 genes.
The model file names no subsystems; reactions are grouped by the subsystem or pathway that their identifiers have in BiGG, VMH, KEGG or MetaCyc, so a group may be only a fragment of its pathway.
Identifiers like cgy:CGLY_10085 are KEGG genes, often of other species, which seem to stand in for this genome's matching genes.

1. Phosphoglycolate Phosphatase, Glyoxysomal, EC 3.1.3.18
   2-Phosphoglycolate + H2O → Glycolate + Phosphate  (cytosol)
   Genes: cgy:CGLY_10085 or gvg:HMPREF0421_20820

2. 1,2-Ethanediol:Nad+ Oxidoreductase, EC 1.1.1.77
   1,2-Ethanediol + NAD ⇌ NADH + H+ + Glycolaldehyde  (cytosol)
   Genes: gvh:HMPREF9231_0868

3. Formyltetrahydrofolate Hydrolase, EC 3.5.1.10
   H2O + 10-Formyltetrahydrofolate ⇌ Formate + H+ + Tetrahydrofolate  (cytosol)
   Genes: hae:halTADL_3051

Subsystem: Glyoxylate and dicarboxylate metabolism